Aminoacyl-tRNA biosynthesis - Azospirillum sp. TSA2s
KEGG pathway azp00970
Organism: Azospirillum sp. TSA2s (Prokaryotes > Bacteria > Alphaproteobacteria > Azospirillum)
The steps and any description are KEGG's general ones. This genome's genes are matched to them by orthology.
Only part of this genome's gene assignments is listed here.
Class: Genetic Information Processing > Translation

[Reactions]
- L-Alanine => L-Alanyl-tRNA. ATP + L-Alanine + tRNA(Ala) <=> AMP + Diphosphate + L-Alanyl-tRNA (R03038, EC 6.1.1.7). Catalysed by alanyl-tRNA synthetase: alaS (E6C67_20305).
- L-Asparaginyl-tRNA(Asn) => L-Aspartyl-tRNA(Asn). L-Asparaginyl-tRNA(Asn) + L-Glutamate + Orthophosphate + ADP <=> L-Aspartyl-tRNA(Asn) + L-Glutamine + ATP + H2O (R04212, EC 6.3.5.6). Catalysed by aspartyl-tRNA(Asn)/glutamyl-tRNA(Gln) amidotransferase subunit B: gatB (E6C67_21220); aspartyl-tRNA(Asn)/glutamyl-tRNA(Gln) amidotransferase subunit C: gatC (E6C67_23035).
- Glutaminyl-tRNA => L-Glutamyl-tRNA(Gln). Glutaminyl-tRNA + L-Glutamate + Orthophosphate + ADP <=> L-Glutamyl-tRNA(Gln) + L-Glutamine + ATP + H2O (R03905, EC 6.3.5.7). Catalysed by aspartyl-tRNA(Asn)/glutamyl-tRNA(Gln) amidotransferase subunit B: gatB; aspartyl-tRNA(Asn)/glutamyl-tRNA(Gln) amidotransferase subunit C: gatC.
- L-Methionine => L-Methionyl-tRNA. ATP + L-Methionine + tRNA(Met) <=> AMP + Diphosphate + L-Methionyl-tRNA (R03659, EC 6.1.1.10). Catalysed by methionyl-tRNA synthetase: E6C67_22575.
- L-Phenylalanine => L-Phenylalanyl-tRNA(Phe). ATP + L-Phenylalanine + tRNA(Phe) <=> AMP + Diphosphate + L-Phenylalanyl-tRNA(Phe) (R03660, EC 6.1.1.20). Catalysed by phenylalanyl-tRNA synthetase alpha chain: pheS (E6C67_29070).
- L-Serine => L-Seryl-tRNA(Ser). ATP + L-Serine + tRNA(Ser) <=> AMP + Diphosphate + L-Seryl-tRNA(Ser) (R03662, EC 6.1.1.11). Catalysed by seryl-tRNA synthetase: serS (E6C67_34140).
- L-Threonine => L-Threonyl-tRNA(Thr). ATP + L-Threonine + tRNA(Thr) <=> AMP + Diphosphate + L-Threonyl-tRNA(Thr) (R03663, EC 6.1.1.3). Catalysed by threonyl-tRNA synthetase: thrS (E6C67_25620).
- L-Tryptophan => L-Tryptophanyl-tRNA(Trp). ATP + L-Tryptophan + tRNA(Trp) <=> AMP + Diphosphate + L-Tryptophanyl-tRNA(Trp) (R03664, EC 6.1.1.2). Catalysed by tryptophanyl-tRNA synthetase: trpS (E6C67_27290).
- L-Aspartate => L-Aspartyl-tRNA(Asp). tRNA(Asp) + L-Aspartate + ATP <=> L-Aspartyl-tRNA(Asp) + Diphosphate + AMP (R05577, EC 6.1.1.12). Catalysed by aspartyl-tRNA synthetase: aspS (E6C67_33190).
- L-Serine => L-Seryl-tRNA(Sec). ATP + L-Serine + tRNA(Sec) <=> AMP + Diphosphate + L-Seryl-tRNA(Sec) (R08218, EC 6.1.1.11). Catalysed by seryl-tRNA synthetase: serS.

[Other genes on the map]
- E6C67_13990: tRNA-Ile [K14227]
- E6C67_17645: tRNA-Ile [K14227]
